Aminoacyl-tRNA biosynthesis in Helicobacter pylori ELS37
Subsystem of 1055527.3 (emmamglass/PATHGENN), a genome-scale metabolic model of Helicobacter pylori ELS37. It holds 19 reactions and 25 genes.
The model file names no subsystems; reactions are grouped by the subsystem or pathway that their identifiers have in BiGG, VMH, KEGG or MetaCyc, so a group may be only a fragment of its pathway.
Identifiers like gxl:H845_2502 are KEGG genes, often of other species, which seem to stand in for this genome's matching genes.

- ATP + L-Isoleucine + tRNA(Ile) <=> PPi + AMP + H+ + L-Isoleucyl-tRNA(Ile) in the cytosol. Isoleucyl-tRNA synthetase (EC 6.1.1.5), encoded by gxl:H845_2502 or hpe:HPELS_07305.
- L-Tryptophan + tRNA(Trp) + ATP <=> L-Tryptophanyl-tRNA(Trp) + PPi + AMP + H+ in the cytosol. L-Tryptophan -tRNA(Trp) ligase (AMP-forming) (EC 6.1.1.2), encoded by hpe:HPELS_06515.
- L-Leucine + tRNA(Leu) + ATP <=> L-Leucyl-tRNA + PPi + AMP + H+ in the cytosol. L-Leucine:tRNA(Leu) ligase (AMP-forming) (EC 6.1.1.4), encoded by hpe:HPELS_08050.
- tRNA(Asp) + ATP + L-Aspartate <=> L-Aspartyl-tRNA(Asp) + PPi + AMP + H+ in the cytosol. Aspartyl-tRNA synthetase (EC 6.1.1.12, 6.1.1.23), encoded by hpe:HPELS_03480.
- L-Tyrosine + tRNA(Tyr) + ATP <=> L-Tyrosyl-tRNA(Tyr) + PPi + AMP + H+ in the cytosol. L-Tyrosine:tRNA(Tyr) ligase (AMP-forming) (EC 6.1.1.1), encoded by mbc:MYB_02065 or hpe:HPELS_02640.
- tRNA(Pro) + ATP + L-Proline <=> L-Prolyl-tRNA(Pro) + PPi + AMP + 2 H+ in the cytosol. L-Proline:tRNA(Pro) ligase (AMP-forming) (EC 6.1.1.15), encoded by hpe:HPELS_05565.
- tRNA(Gly) + ATP + Glycine <=> Glycyl-tRNA(Gly) + PPi + AMP + H+ in the cytosol. Glycine:tRNA(Gly) ligase (AMP-forming) (EC 6.1.1.14), encoded by hpe:HPELS_01700 or hpe:HPELS_01640.
- L-Lysine + tRNA(Lys) + ATP <=> L-Lysyl-tRNA + PPi + AMP in the cytosol. L-Lysine:tRNALys ligase (AMP-forming) (EC 6.1.1.6), encoded by hpe:HPELS_05865 or ahk:NCTC10172_01115.
- tRNA(Ser) + ATP + L-Serine <=> L-Seryl-tRNA(Ser) + PPi + AMP + 2 H+ in the cytosol. L-Serine:tRNA(Ser) ligase (AMP-forming) (EC 6.1.1.11), encoded by hpe:HPELS_07630.
- L-Threonine + tRNA(Thr) + ATP <=> L-Threonyl-tRNA(Thr) + PPi + AMP + 2 H+ in the cytosol. L-Threonine:tRNA(Thr) ligase (AMP-forming) (EC 6.1.1.3), encoded by hpe:HPELS_00635.
- L-Valine + tRNA(Val) + ATP <=> L-Valyl-tRNA(Val) + PPi + AMP + H+ in the cytosol. L-Valine:tRNAVal ligase (AMP-forming) (EC 6.1.1.9), encoded by hpe:HPELS_05980.
- tRNA(Met) + ATP + L-Methionine <=> L-Methionyl-tRNA + PPi + AMP + H+ in the cytosol. L-Methionine:tRNAMet ligase (AMP-forming) (EC 6.1.1.10), encoded by hpe:HPELS_01500.
- L-Arginine + tRNA(Arg) + ATP <=> L-Arginyl-tRNA + PPi + AMP + H+ in the cytosol. Arginyl-tRNA synthetase (EC 6.1.1.19), encoded by hpe:HPELS_05155.
- L-Histidine + tRNA(His) + ATP <=> L-Histidyl-tRNA(His) + PPi + AMP + H+ in the cytosol. Histidyl-tRNA synthetase (EC 6.1.1.21), encoded by hpe:HPELS_06185.
- tRNA(Phe) + ATP + L-Phenylalanine <=> L-Phenylalanyl-tRNA(Phe) + PPi + AMP + H+ in the cytosol. L-Phenylalanine:tRNA(Ala) ligase (AMP-forming) (EC 6.1.1.20), encoded by hpe:HPELS_01440 or hpe:HPELS_01435.
- tRNA(Cys) + ATP + L-Cysteine <=> L-Cysteinyl-tRNA(Cys) + PPi + AMP + H+ in the cytosol. L-Cysteine:tRNA(Cys) ligase (AMP-forming) (EC 6.1.1.16), encoded by hpe:HPELS_02115.
- tRNA(Ala) + ATP + L-Alanine <=> L-Alanyl-tRNA + PPi + AMP + H+ in the cytosol. Alanine---Trna Ligase (EC 6.1.1.7), encoded by hpe:HPELS_06440.
- Glu-tRNA(Gln) + H2O + ATP + L-Glutamine <=> Gln-tRNA(Gln) + ADP + Phosphate + L-Glutamate + H+ in the cytosol. Glu-Trna(Gln):L-Glutamine Amido-Ligase(Adp-Forming) (EC 6.3.5.7), encoded by hpe:HPELS_03240 or hpe:HPELS_02365 or hpe:HPELS_01625.
- Asn-tRNA(Asn) + ADP + Phosphate + L-Glutamate + 2 H+ <=> Asp-tRNA(Asn) + H2O + ATP + L-Glutamine in the cytosol. Asp-tRNA(Asn):L-glutamine amido-ligase (ADP-forming) (EC 6.3.5.6), encoded by hpe:HPELS_03240 or hpe:HPELS_02365 or hpe:HPELS_01625.

Genes: gxl:H845_2502, hpe:HPELS_07305, hpe:HPELS_06515, hpe:HPELS_08050, hpe:HPELS_03480, mbc:MYB_02065, hpe:HPELS_02640, hpe:HPELS_03240, hpe:HPELS_02365, hpe:HPELS_01625, hpe:HPELS_05565, hpe:HPELS_01700, hpe:HPELS_01640, hpe:HPELS_05865, ahk:NCTC10172_01115, hpe:HPELS_07630, hpe:HPELS_00635, hpe:HPELS_05980, hpe:HPELS_01500, hpe:HPELS_05155, hpe:HPELS_06185, hpe:HPELS_01440, hpe:HPELS_01435, hpe:HPELS_02115, hpe:HPELS_06440